bg11-EX_photon_e478.046-treatment_5h_37.5Context_Model (extrevaro/e-merlin), a genome-scale metabolic model of an organism or community that the file does not name: subsystems with one or two reactions
The model file names no subsystems; reactions are grouped by the subsystem or pathway that their identifiers have in BiGG, VMH, KEGG or MetaCyc, so a group may be only a fragment of its pathway.

Tyrosine metabolism
- H+ + 3,4-Dihydroxymandelaldehyde + NADH ⇌ 3,4-Dihydroxyphenylethyleneglycol + NAD+ in the cytosol. 3,4-Dihydroxyphenylethyleneglycol NAD+ oxidoreductase (EC 1.1.1.1), encoded by SGL_RS04900.
- 3-(4-Hydroxyphenyl)pyruvate + O2 → Homogentisate C8H7O4 + CO2 in the cytosol. 4 Hydroxyphenylpyruvateoxygen oxidoreductase (EC 1.13.11.27), encoded by SGL_RS15355.

beta-Alanine metabolism
- H2O + NAD+ + Beta-Aminopropion aldehyde → 2 H+ + NADH + Beta-Alanine in the cytosol. Beta-Aminopropion aldehyde NAD+ oxidoreductase, encoded by SGL_RS15360.

Tryptophan metabolism
- H2O + NAD+ + Indole 3 acetaldehyde C10H9NO → 2 H+ + NADH + Indole 3 acetate C10H8NO2 in the cytosol. Aldehyde dehydrogenase (indole-3-acetaldehyde, NAD) (EC 1.2.1.3), encoded by SGL_RS15360.

cyanophycin metabolism
- 2 H2O + Cyanophycin (multi-Larginyl-poli [L--aspartic acid]) polimer (n+2) → L-Aspartate + Cyanophycin (multi-Larginyl-poli [L--aspartic acid]) polimer (n) + L-Arginine in the cytosol. Cyanophycinase, encoded by SGL_RS08655.
- 2 ATP C10H12N5O13P3 + L-Aspartate + Cyanophycin (multi-Larginyl-poli [L--aspartic acid]) polimer (n) + L-Arginine → 2 ADP C10H12N5O10P2 + 2 H+ + 2 Phosphate + Cyanophycin (multi-Larginyl-poli [L--aspartic acid]) polimer (n+2) in the cytosol. Cyanophycin sinthetase, encoded by SGL_RS08660.

PHB byosynthesis
- H+ + NADPH + Acetoacetyl-CoA → NADP+ + (R)-3-Hydroxybutyryl-CoA in the cytosol. Acetoacetyl CoA reductase (EC 1.1.1.36), encoded by SGL_RS08625.
- (R)-3-Hydroxybutyryl-CoA + Growing PHB granule → CoA + PHB granule in the cytosol. PHB synthetasa, encoded by SGL_RS06265 and SGL_RS06270.

ROS Detoxification
- 2 Hydrogen peroxide → 2 H2O + O2 in the cytosol. Catalase (EC 1.11.1.21, 1.11.1.6), encoded by SGL_RS09095.

Cofactor and Prosthetic Group Biosynthesis, Porphyrin and Chlorophyll Metabolism
- H2O + ATP C10H12N5O13P3 + Co2+ + Hydrogenobyrinate a,c diamide → ADP C10H12N5O10P2 + 2 H+ + Phosphate + Cob(II)yrinate a,c diamide in the cytosol. Cobaltochelatase (EC 6.6.1.2), encoded by SGL_RS06070 or SGL_RS10270.

Nucleotide Metabolism
- ATP C10H12N5O13P3 + Ammonium + UTP C9H11N2O15P3 → ADP C10H12N5O10P2 + 2 H+ + Phosphate + CTP C9H12N3O14P3 in the cytosol. CTP synthase  NH3 (EC 6.3.4.2), encoded by SGL_RS10805.

IMP Biosynthesis
- CO2 + 5-amino-1-(5-phospho-D-ribosyl)imidazole ⇌ H+ + 5-amino-1-(5-phospho-D-ribosyl)imidazole-4-carboxylate in the cytosol. Phosphoribosylaminoimidazole carboxylase (EC 4.1.1.21), encoded by SGL_RS16805 and SGL_RS18210.

Folate biosynthesis
- Dihydroneopterin → Glycolaldehyde + 2 Amino 4 hydroxy 6 hydroxymethyl 7 8 dihydropteridine C7H9N5O2 in the cytosol. Dihydroneopterin aldolase, encoded by SGL_RS11510.

Glycerolipid metabolism
- H2O + NAD+ + D-Glyceraldehyde ⇌ 2 H+ + NADH + (R)-Glycerate in the cytosol. D-Glyceraldehyde dehydrogenase (EC 1.2.1.3), encoded by SGL_RS15360.

Fructose and mannose metabolism
- D-Fructose 1-phosphate ⇌ D-Glyceraldehyde + Dihydroxyacetone phosphate in the cytosol. D Fructose 1 phosphate D glyceraldehyde 3 phosphate lyase (EC 4.1.2.13), encoded by SGL_RS11345 or SGL_RS13385.
- H+ + GTP C10H12N5O14P3 + D-Mannose 1-phosphate → Diphosphate + GDP-D-mannose in the cytosol. Mannose 1 phosphate guanylyltransferase (EC 2.7.7.13), encoded by SGL_RS11220 or SGL_RS17400.

Riboflavin metabolism
- 3 H2O + GTP C10H12N5O14P3 → 2 H+ + Diphosphate + 2 5 Diamino 6 hydroxy 4 5 phosphoribosylamino pyrimidine C9H14N5O8P + Formate in the cytosol. GTP cyclohydrolase II, encoded by SGL_RS10240.
- H2O + H+ + 2 5 Diamino 6 hydroxy 4 5 phosphoribosylamino pyrimidine C9H14N5O8P → Ammonium + 5-Amino-6-(5'-phosphoribosylamino)uracil in the cytosol. Diaminohydroxyphosphoribosylaminopyrimidine deaminase, encoded by SGL_RS13965.

Glutathione metabolism
- H2O + Reduced glutathione → L-Glutamate + Cys Gly C5H10N2O3S in the cytosol. Glutathione hydralase (periplasmic) (EC 3.4.19, 3.4.19.13), encoded by SGL_RS10660.

Cholesterol metabolism
- Farnesyl diphosphate + Isopentenyl diphosphate → Diphosphate + Geranylgeranyl diphosphate C20H33O7P2 in the cytosol. Farnesyltranstransferase (EC 2.5.1.29), encoded by SGL_RS02445.

Hydrogen production
- H+ + NADPH ⇌ NADP+ + Hydrogen in the cytosol. Bidirectional [NiFe] Hydrogenase (EC 1.12.1.3, 1.12.1.5), encoded by SGL_RS09725 and SGL_RS09740 and SGL_RS09745 and SGL_RS09755 and SGL_RS09760.

Butanoate metabolism
- H2O + CO2 ⇌ H+ + Bicarbonate in the cytosol. HCO3 equilibration reaction (EC 4.2.1.1), encoded by SGL_RS10110 or SGL_RS13835.

NAD Metabolism
- H+ + 5-Phospho-alpha-D-ribose 1-diphosphate + Nicotinamide → Diphosphate + NMN C11H14N2O8P in the cytosol. NMN synthetase (EC 2.4.2.12), encoded by SGL_RS16035.
- H2O + ATP C10H12N5O13P3 + L-Glutamine + Deamino-NAD+ → H+ + NAD+ + Diphosphate + L-Glutamate + AMP C10H12N5O7P in the cytosol. Nicotinate-mononucleotide adenylyltransferase (EC 6.3.5.1), encoded by SGL_RS11255.

Methylglyoxal Metabolism
- Dihydroxyacetone phosphate → Phosphate + Methylglyoxal in the cytosol. Methylglyoxal synthase (EC 4.2.3.3), encoded by SGL_RS16525.
- Reduced glutathione + Methylglyoxal ⇌ (R)-S-Lactoylglutathione in the cytosol. Lactoylglutathione lyase (EC 4.4.1.5), encoded by SGL_RS12955.

Inositol phosphate metabolism
- D-Glucose 6-phosphate → 1D-myo-Inositol 1-phosphate in the cytosol. Myo Inositol 1 phosphate synthase (EC 5.5.1.4), encoded by SGL_RS06335 or SGL_RS09150.

TCA cycle
- NAD+ + Dihydrolipoamide C8H17NOS2 ⇌ H+ + NADH + Lipoamide C8H15NOS2 in the cytosol. Pyruvate dehydrogenase (dihydrolipoamide dehydrogenase) reversible (EC 1.8.1, 1.8.1.4), encoded by SGL_RS02780.

Starch and sucrose metabolism
- H2O + Maltose C12H22O11 → 2 D-Glucose in the cytosol. Alpha glucosidase (EC 3.2.1.20), encoded by SGL_RS03010.

Cofactor biosynthesis: Vitamin B12
- H2O + S-Adenosyl-L-methionine + Precorrin 5 → H+ + Acetate + S-Adenosyl-L-homocysteine + Precorrin 6A in the cytosol. Precorrin 5 <=> Precorrin 6X (EC 2.1.1.152), encoded by SGL_RS06435.
- H+ + Precorrin 8 → Hydrogenobyrinate in the cytosol. Precorrin-8X methylmutase (EC 5.4.99.61), encoded by SGL_RS10490 or SGL_RS11320 or SGL_RS16080.

Gluconeogenesis
- H+ + Pyruvate + Lipoamide C8H15NOS2 → CO2 + S-Acetyldihydrolipoamide in the cytosol. Pyruvate dehydrogenase (lipoamide) (EC 1.2.4.1), encoded by SGL_RS06345.
- CoA + S-Acetyldihydrolipoamide ⇌ Acetyl-CoA + Dihydrolipoamide C8H17NOS2 in the cytosol. Pyruvate dehydrogenase (dihydrolipoamide) reversible (EC 2.3.1.12, 2.3.1.168), encoded by SGL_RS12465.

Peptidoglycan biosynthesis
- Undecaprenyl-diphospho-N-acetylmuramoyl-(N-acetylglucosamine)-L-ala-D-glu-meso-2,6-diaminopimeloyl-D-ala-D-ala → H+ + Peptidoglycan subunit of Synechocystis sp. PCC8603 + Undecaprenyl diphosphate in the cytosol. Peptidoglycan subunit synthesis Synechocystis sp. PCC6803, encoded by SGL_RS04790 or SGL_RS05320.
- Peptidoglycan subunit of Synechocystis sp. PCC8603 [cytosol] → Peptidoglycan subunit of Synechocystis sp. PCC8603 [periplasm]. Flypase, encoded by SGL_RS14090.

Polyprenyl Metabolism
- Farnesyl diphosphate + 7 Isopentenyl diphosphate → 7 Diphosphate + All trans Decaprenyl diphosphate in the cytosol. Decaprenyl synthase (EC 2.5.1.91), encoded by SGL_RS16700.
- Isopentenyl diphosphate + All trans Decaprenyl diphosphate → Diphosphate + Undecaprenyl diphosphate in the cytosol. Undecaprenyl-diphosphate synthase, encoded by SGL_RS16700.

Carbon fixation
- O2 + D-Ribulose 1,5-bisphosphate → 2 H+ + 3-Phospho-D-glycerate + 2-Phosphoglycolate in the cytosol. Ribulose-bisphosphate carboxylase (EC 1.13.11, 4.1.1.39), encoded by SGL_RS13415 and SGL_RS13425.

Pyrimidine metabolism
- H+ + Phosphoenolpyruvate + IDP C10H11N4O11P2 → Pyruvate + ITP C10H11N4O14P3 in the cytosol. Pyruvate kinase(5) (EC 2.7.1.40), encoded by SGL_RS07035 or SGL_RS15640.

Central Metabolism
- H2O + CO2 + D-Ribulose 1,5-bisphosphate → 2 H+ + 2 3-Phospho-D-glycerate in the cytosol. Ribulose-bisphosphate carboxylase (EC 4.1.1.39), encoded by SGL_RS13415 and SGL_RS13425.

Nucleotides
- ATP C10H12N5O13P3 + H+ + Sulfate → Adenosine 5'-phosphosulfate + Diphosphate in the cytosol. Sulfate adenylyltransferase (EC 2.7.7.4), encoded by SGL_RS11000.

Sulfur Cysteine and methionine metabolism
- 8 H+ + 6 Reduced ferredoxin + Sulfite → 3 H2O + 6 Oxidized ferredoxin + Hydrogen sulfide in the cytosol. Ferredoxin-sulfite reductase (EC 1.8.7.1), encoded by SGL_RS03380.

Terpenoid Biosynthesis
- 3 H+ + 3 NADPH + Geranylgeranyl diphosphate C20H33O7P2 → 3 NADP+ + Phytyl diphosphate in the cytosol. Geranylgeranyl diphosphate reductase (EC 1.3.1.83), encoded by SGL_RS11020.

Transport: Thylakoid Membrane
- O2 [thylakoid lumen] ⇌ O2 [cytosol]. O2 transport (diffusion), lumen, no gene assigned.
- H2O [thylakoid lumen] ⇌ H2O [cytosol]. H2O transport via diffusion (tilacoid), encoded by SGL_RS08525.

UREA CYCLE
- H2O + 2 H+ + Urea CH4N2O → CO2 + 2 Ammonium in the cytosol. Urease (EC 3.5.1.5), encoded by SGL_RS03920 and SGL_RS04405 and SGL_RS04480 and SGL_RS05890 and SGL_RS06645 and SGL_RS08455 and SGL_RS11790.

Phylloquinone biosynthesis
- S-Adenosyl-L-methionine + Demethylphylloquinone → H+ + S-Adenosyl-L-homocysteine + Phylloquinone in the cytosol. Demethylphylloquinone methyltransferase (EC 2.1.1.163), encoded by SGL_RS03195.

Biomass and maintenance functions
- 48.7499 H2O [cytosol] + 53.4862 ATP C10H12N5O13P3 [cytosol] + 0.000335 NADPH [cytosol] + 0.00011167 NADP+ [cytosol] + 0.23149 L-Aspartate [cytosol] + 4.4667e-05 NADH [cytosol] + 0.0017867 NAD+ [cytosol] + 0.03327 Putrescine [cytosol] + 0.13259 GTP C10H12N5O14P3 [cytosol] + 0.000279 Acetyl-CoA [cytosol] + 0.0034222 Beta-Carotene [cytosol] + 3.1267e-05 Malonyl CoA C24H33N7O19P3S [cytosol] + 0.0029056 Zeaxanthin [cytosol] + 0.0025182 Echinenone [cytosol] + 0.27871 L-Glutamate [cytosol] + 0.000223 S-Adenosyl-L-methionine [cytosol] + 0.0001675 CoA [cytosol] + 0.090279 L-Methionine [cytosol] + 0.000223 10-Formyltetrahydrofolate [cytosol] + 0.00022333 Riboflavin C17H20N4O6 [cytosol] + 0.00022333 5,6,7,8-Tetrahydrofolate [cytosol] + 0.01136 Ammonium [cytosol] + 0.39075 L-Alanine [cytosol] + 0.25602 L-Glutamine [cytosol] + 0.021191 Chlorophyll a [cytosol] + 0.000223 Adenosylcobalamin [cytosol] + 0.0030293 Co2+ [cytosol] + 0.0015338 Digalactosyl-diacylglycerol(n-C16 1) [cytosol] + 7.8137e-05 1,2-Diacyl-3-beta-D-galactosyl-sn-glycerol (n-C18 0) [cytosol] + 0.0003552 Digalactosyl-diacylglycerol(n-C18 0) [cytosol] + 0.00072349 1,2-Diacyl-3-beta-D-galactosyl-sn-glycerol (n-C18 1) [cytosol] + 0.00046418 Digalactosyl-diacylglycerol(n-C18 1) [cytosol] + 0.00072349 1,2-Diacyl-3-beta-D-galactosyl-sn-glycerol (n-C18 1) [cytosol] + 0.13735 UTP C9H11N2O15P3 [cytosol] + 0.00046418 Digalactosyl-diacylglycerol(n-C18 1) [cytosol] + 0.1241 CTP C9H12N3O14P3 [cytosol] + 0.0096572 1,2-Diacyl-3-beta-D-galactosyl-sn-glycerol (n-C18 2) [cytosol] + 0.0053017 Digalactosyl-diacylglycerol(n-C18 2) [cytosol] + 0.014397 1,2-Diacyl-3-beta-D-galactosyl-sn-glycerol (n-C18 3) [cytosol] + 0.011532 Digalactosyl-diacylglycerol(n-C18 3) [cytosol] + 7.2349e-05 1,2-Diacyl-3-beta-D-galactosyl-sn-glycerol (n-C18 3) [cytosol] + 0.00015136 Digalactosyl-diacylglycerol(n-C18 3) [cytosol] + 0.00043409 1,2-Diacyl-3-beta-D-galactosyl-sn-glycerol (n-C18 4) [cytosol] + 0.000223 Chorismate [cytosol] + 0.00062563 Digalactosyl-diacylglycerol(n-C18 4) [cytosol] + 0.045834 L-Cysteine [cytosol] + 0.23195 L-Arginine [cytosol] + 0.1926 L-Lysine [cytosol] + 0.18658 L-Asparagine [cytosol] + 0.33982 Glycine [cytosol] + 0.0002233 5,10-Methylenetetrahydrofolate [cytosol] + 0.21031 Glycogen C6H10O5 [cytosol] + 0.024022 DCTP C9H12N3O13P3 [cytosol] + 0.030329 1,2-Diacyl-3-beta-D-galactosyl-sn-glycerol (n-C16) [cytosol] + 0.020767 Digalactosyl-diacylglycerol(n-C16) [cytosol] + 0.0017653 1,2-Diacyl-3-beta-D-galactosyl-sn-glycerol (n-C16 1) [cytosol] + 0.000223 Reduced glutathione [cytosol] + 0.0075733 Magnesium [cytosol] + 0.006816 Fe2+ [cytosol] + 0.00022333 Protoheme C34H30FeN4O4 [cytosol] + 0.000223 Heme O C49H56FeN4O5 [cytosol] + 0.0002233 FAD [cytosol] + 0.000223 Heme A C49H55FeN4O6 [cytosol] + 0.085649 L-Histidine [cytosol] + 0.024092 DGTP C10H12N5O13P3 [cytosol] + 0.026402 DTTP C10H13N2O14P3 [cytosol] + 0.026311 DATP C10H12N5O12P3 [cytosol] + 0.0016142 Gamma-Carotene [cytosol] + 0.28889 L-Isoleucine [cytosol] + 0.23611 L-Proline [cytosol] + 0.26713 L-Serine [cytosol] + 0.52501 L-Leucine [cytosol] + 0.025228 Peptidoglycan subunit of Synechocystis sp. PCC8603 [periplasm] + 0.025228 Lipid A Disaccharide [cytosol] + 5.353e-05 Undecaprenyl diphosphate [cytosol] + 0.0079965 Phosphatidylglycerol (dihexadecanoyl, n-C16:0) [cytosol] + 0.000223 5-Methyltetrahydrofolate [cytosol] + 0.00013632 Phosphatidylglycerol (dihexadec-9-enoyl, n-C16:1) [cytosol] + 0.00027416 Phosphatidylglycerol (dioctadecanoyl, n-C18:0) [cytosol] + 0.00051025 Phosphatidylglycerol (dioctadec-11-enoyl, n-C18:1) [cytosol] + 0.00051025 Phosphatidylglycerol (dioctadec-9-enoyl, n-C18 1) [cytosol] + 0.0051823 Phosphatidylglycerol (dioctadec-9-12-dienoyl, n-C18 2) [cytosol] + 1e-06 Phosphatidylglycerol (dioctadec-6-9-12-trienoyl, n-C18 3) [cytosol] + 0.0012947 Phosphatidylglycerol (dioctadec-9-12-15-trienoyl, n-C18 3) [cytosol] + 0.003787 Sulfate [cytosol] + 1e-06 Phosphatidylglycerol (dioctadec-6-9-12-15-tetraenoyl, n-C18 4) [cytosol] + 0.18473 L-Phenylalanine [cytosol] + 0.31019 L-Valine [cytosol] + 0.0067443 Spermidine [cytosol] + 0.0016444 Phylloquinone [cytosol] + 0.023887 Sulfoquinovosyldiacylglycerol (n-C16 0) [cytosol] + 0.0027596 Sulfoquinovosyldiacylglycerol (n-C16 1) [cytosol] + 0.00025246 Sulfoquinovosyldiacylglycerol (n-C18 3) [cytosol] + 0.00052434 Sulfoquinovosyldiacylglycerol (n-C18 0) [cytosol] + 0.0030684 Sulfoquinovosyldiacylglycerol (n-C18 1) [cytosol] + 0.0030684 Sulfoquinovosyldiacylglycerol (n-C18 1) [cytosol] + 0.0081564 Sulfoquinovosyldiacylglycerol (n-C18 2) [cytosol] + 0.00034956 Sulfoquinovosyldiacylglycerol (n-C18 3) [cytosol] + 1e-06 Sulfoquinovosyldiacylglycerol (n-C18 4) [cytosol] + 0.003787 Sodium [cytosol] + 9.8267e-05 Succinyl-CoA [cytosol] + 0.25278 L-Threonine [cytosol] + 0.13426 L-Tyrosine [cytosol] + 1.4478e-05 Gamma-Tocopherol [cytosol] + 0.00026324 Alpha-Tocopherol [cytosol] + 0.00022376 Delta-Tocopherol [cytosol] + 1.4478e-05 Beta-Tocopherol [cytosol] + 0.1692 Potassium [cytosol] + 0.071297 L-Tryptophan [cytosol] + 0.0030293 Molybdate [cytosol] + 0.006816 Iron (Fe3+) [cytosol] + 0.003029 Manganese [cytosol] + 0.003008 Copper [cytosol] + 0.003008 Zinc [cytosol] + 0.004512 Calcium [cytosol] → 53.35 ADP C10H12N5O10P2 [cytosol] + 53.35 H+ [cytosol] + 0.63107 Diphosphate [cytosol] + 53.3462 Phosphate [cytosol]. Autotrophic Biomass Ecuation, no gene assigned.

Calvin cycle/Pentose phosphate pathway
- ATP C10H12N5O13P3 + D-Ribulose 5-phosphate → ADP C10H12N5O10P2 + H+ + D-Ribulose 1,5-bisphosphate in the cytosol. Phosphoribulokinase (EC 2.7.1.19), encoded by SGL_RS11625.

Amino acid metabolism: Cysteine and Methionine metabolism
- S-Adenosyl-L-methionine + DNA → H+ + S-Adenosyl-L-homocysteine + DNA 5-methylcytosine in the cytosol. DNA (cytosine-5-)-methyltransferase (EC 2.1.1.37), encoded by SGL_RS13525.

Glycogen and sucrose metabolism
- D-Fructose 6-phosphate + UDPglucose → H+ + UDP C9H11N2O12P2 + Sucrose 6-phosphate in the cytosol. Sucrose phosphate synthase (EC 2.4.1.14), encoded by SGL_RS16460.
- H2O + Sucrose 6-phosphate → Phosphate + Sucrose C12H22O11 in the cytosol. Sucrose-phosphate phosphatase (EC 3.1.3.24), encoded by SGL_RS11425.

Sterol Metabolism
- H+ + NADPH + 2 Farnesyl diphosphate → NADP+ + 2 Diphosphate + Squalene C30H50 in the cytosol. Squalene synthase (EC 2.5.1.21), encoded by SGL_RS16655.

Phenylalanine metabolism
- O2 + Phenylpyruvate → CO2 + 2-Hydroxyphenylacetate in the cytosol. Phenylpyruvate:oxygen oxidoreductase (hydroxylating,decarboxylating) (EC 1.13.11.27), encoded by SGL_RS15355.

Urea cycle/amino group metabolism
- H2O + L-Arginine → Urea CH4N2O + Ornithine in the cytosol. Arginase (EC 3.5.3.1), encoded by SGL_RS07800.

Steroid biosynthesis
- Squalene C30H50 → Diploptene in the cytosol. Squalene mutase (cyclizing) (EC 5.4.99.17), encoded by SGL_RS09110.
- H2O + Squalene C30H50 → Diplopterol in the cytosol. Squalene mutase (cyclizing) (EC 4.2.1.129), encoded by SGL_RS09110.

Glyoxylate Metabolism
- NAD+ + Glycolate C2H3O3 → H+ + NADH + Glyoxylate in the cytosol. Glycolate dehydrogenase (NAD) (EC 1.1.1.26, 1.1.1.29, 1.1.1.79), encoded by (SGL_RS03315 and SGL_RS04800 and SGL_RS09800) or (SGL_RS03315 and SGL_RS04800 and SGL_RS13765).
- H+ + 2 Glyoxylate → CO2 + 2-Hydroxy-3-oxopropanoate in the cytosol. Glyoxalate carboligase (EC 4.1.1.47), encoded by SGL_RS09150.